AGORA2 Klebsiella pneumoniae 361 1301: genome-scale metabolic model of Klebsiella pneumoniae 361 1301 (version 2.01)
AGORA2 reconstructs the metabolism of human-associated microbes: drafts from KBase/ModelSEED refined with the DEMETER pipeline (Heinken et al. 2023, PMID 36658342).

The model has 2534 reactions, 2312 metabolites and 1605 genes. Metabolites by compartment: cytoplasm 1856, extracellular 228, periplasm 228.
Reactions are grouped by the subsystem they have in other AGORA2 strains.

Subsystems (reactions, genes):
- Transport, periplasmatic: 474, 0
- Exchange/demand reaction: 239, 113
- Glycerophospholipid metabolism: 210, 92
- Fatty acid synthesis: 137, 22
- Nucleotide interconversion: 75, 70
- Xenobiotics metabolism: 68, 58
- Arginine and proline metabolism: 48, 104
- Cell wall biosynthesis: 41, 41
- Pyruvate metabolism: 38, 90
- Glycolysis/gluconeogenesis: 38, 108
- Valine, leucine, and isoleucine metabolism: 36, 52
- Methionine and cysteine metabolism: 36, 52
- Vitamin B12 metabolism: 35, 28
- Pentose and glucuronate interconversions: 33, 67
- Pentose phosphate pathway: 31, 74
- Lipopolysaccharide biosynthesis: 30, 31
- Glycine, serine, alanine, and threonine metabolism: 29, 68
- Respiration: 29, 21
- Phenylalanine metabolism: 28, 52
- Fructose and mannose metabolism: 28, 64
- Folate metabolism: 27, 42
- Citric acid cycle: 25, 49
- Starch and sucrose metabolism: 25, 34
- NAD metabolism: 24, 33
- Flavonoid, isoflavonoid, and polyphenol metabolism: 24, 24
- Lysine metabolism: 23, 25
- Pyrimidine synthesis: 23, 34
- Ubiquinone and other terpenoid-quinone biosynthesis: 22, 22
- Tyrosine metabolism: 20, 50
- Fatty acid oxidation: 20, 33
- Benzoate degradation: 19, 27
- Glyoxylate and dicarboxylate metabolism: 19, 48
- Histidine metabolism: 19, 39
- Terpenoid backbone biosynthesis: 19, 19
- Pyrimidine catabolism: 18, 26
- Miscellaneous: 18, 43
- Aminosugar metabolism: 18, 33
- Peptide metabolism: 18, 9
- Inositol phosphate metabolism: 17, 22
- Tryptophan metabolism: 16, 30
- Propanoate metabolism: 15, 44
- Butanoate metabolism: 15, 27
- Purine catabolism: 15, 22
- Vitamin B2 metabolism: 15, 23
- Galactose metabolism: 15, 26
- Vitamin B6 metabolism: 14, 19
- Alanine and aspartate metabolism: 14, 30
- CoA synthesis: 13, 20
- Glutathione metabolism: 13, 28
- Purine synthesis: 13, 19
- Glutamate metabolism: 12, 20
- Drug metabolism: 12, 4
- Sphingolipid metabolism: 12, 13
- Sulfur metabolism: 11, 25
- Thiamine metabolism: 11, 18
- Fluorobenzoate degradation: 10, 4
- Plant polysaccharide degradation: 10, 9
- N-glycan degradation: 10, 15
- Aminobenzoate degradation: 9, 17
- Biotin metabolism: 9, 18
- Heme synthesis: 9, 10
- Ascorbate and aldarate metabolism: 8, 15
- Transport: 8, 0
- Beta-alanine metabolism: 8, 30
- Urea cycle: 8, 20
- Steroid metabolism: 7, 11
- Methane metabolism: 6, 9
- Nucleotide sugar metabolism: 6, 11
- Cholesterol metabolism: 6, 11
- Vitamin A metabolism: 6, 20
- Unassigned: 6, 14
- Others: 5, 11
- O-glycan degradation: 5, 7
- Selenoamino acid metabolism: 5, 9
- Naphthalene degradation: 5, 3
- Nucleotide salvage pathway: 4, 6
- Phenylpropanoid biosynthesis: 4, 2
- Squalene and cholesterol synthesis: 4, 9
- Nitrogen metabolism: 4, 4
- Zeatin biosynthesis: 3, 4
- Tetrahydrobiopterin metabolism: 3, 4
- Bile acid metabolism: 3, 4
- Geraniol degradation: 3, 11
- Fatty acid biosynthesis: 3, 4
- Taurine and hypotaurine metabolism: 3, 7
- ROS detoxification: 3, 6
- Biosynthesis of 12-, 14- and 16-membered macrolides: 2, 1
- Polycyclic aromatic hydrocarbon degradation: 2, 1
- Toluene degradation: 2, 5
- Atrazine degradation: 2, 2
- Oxidative phosphorylation: 2, 5
- Cyanoamino acid metabolism: 2, 5
- Biosynthesis of siderophore group nonribosomal peptides: 2, 5
- Nicotine degradation: 2, 2
- Exchange and demand reactions: 2, 0
- Diterpenoid biosynthesis: 2, 1
- tRNA Charging: 2, 3
- Xylene degradation: 2, 1
- Histone phosphorylation: 2, 5
- Limonene and pinene degradation: 2, 5
- CoA catabolism: 2, 5
- Isoquinoline alkaloid biosynthesis: 2, 2
- Carbon fixation pathways in prokaryotes: 1, 4
- alpha-Linolenic acid metabolism: 1, 1
- Tropane, piperidine and pyridine alkaloid biosynthesis: 1, 1
- Glycine, serine and threonine metabolism: 1, 1
- Phosphonate and phosphinate metabolism: 1, 1
- Ether lipid metabolism: 1, 1
- Stilbene, coumarine and lignin synthesis: 1, 1
- Transport, extracellular: 1, 0
- C5-branched dibasic acid metabolism: 1, 2
- Heparan sulfate degradation: 1, 2
- Inorganic ion metabolism: 1, 1
- Glycosphingolipid metabolism: 1, 3
- Arachidonic acid metabolism: 1, 3
- Primary amine metabolism: 1, 1
- D-Arginine and D-ornithine metabolism: 1, 2
- Oxalate metabolism: 1, 1
- Aminophosphonate metabolism: 1, 2
- Lipoate metabolism: 1, 3
- Phosphatidylinositol phosphate metabolism: 1, 1
- Carbon fixation in photosynthetic organisms: 1, 1
- Bile acid synthesis: 1, 14
- Reactions with no subsystem: 1, 0